One subsystem of iCN718 strain model 470.2928, a genome-scale metabolic model of Acinetobacter baumannii strain 470.2928: 6 reactions and 15 genes.

- ATP C10H12N5O13P3 + D-Fructose 1-phosphate => ADP C10H12N5O10P2 + D-Fructose 1,6-bisphosphate + H+ in the cytosol. Fructose-1-phosphate kinase (EC 2.7.1.56), encoded by ABAYE1613.
- D-Fructose 1-phosphate => Dihydroxyacetone phosphate + D-Glyceraldehyde in the cytosol. D Fructose 1 phosphate D glyceraldehyde 3 phosphate lyase (EC 4.1.2.13), encoded by ABAYE2088.
- L-Fuculose 1-phosphate <=> Dihydroxyacetone phosphate + L-Lactaldehyde in the cytosol. L-fuculose 1-phosphate aldolase (EC 4.1.2.17), encoded by ABAYE3670.
- D-Mannose 1-phosphate <=> D-Mannose 6-phosphate in the cytosol. Phosphomannomutase (EC 5.4.2.8), encoded by ABAYE2928 or ABAYE3800.
- D-Mannose 6-phosphate <=> D-Fructose 6-phosphate in the cytosol. Mannose-6-phosphate isomerase (EC 5.3.1.8), no gene assigned.
- NADP+ + D-Sorbitol 6-phosphate <=> H+ + NADPH + Sorbose 1-phosphate in the cytosol. L-sorbosone dehydrogenase, encoded by ABAYE0043 or ABAYE0109 or ABAYE0479 or ABAYE1356 or ABAYE2589 or ABAYE2607 or ABAYE2613 or ABAYE2845 or ABAYE3187 or ABAYE3378.

Subsystem: Fructose and mannose metabolism